Ubiquinone and other terpenoid-quinone biosynthesis in Clostridiales bacterium
Subsystem of . (ModelSEED/MicrobiomeNotebooks), a genome-scale metabolic model of Clostridiales bacterium. It holds 5 reactions and 10 genes.
The model file names no subsystems; reactions are grouped by the subsystem or pathway that their identifiers have in BiGG, VMH, KEGG or MetaCyc, so a group may be only a fragment of its pathway.

- S-Adenosyl-L-methionine + 2-Octaprenyl-6-methoxy-1,4-benzoquinone → S-Adenosyl-homocysteine + H+ + 2-Octaprenyl-3-methyl-6-methoxy-1,4-benzoquinone in the cytosol. rxn03397_c0 (EC 2.1.1.201), encoded by JCPJNN_20015 or JCPJNN_23555.
- 2-Succinyl-5-enolpyruvyl-6-hydroxy-3-cyclohexene-1-carboxylate → Pyruvate + SHCHC in the cytosol. 2-succinyl-6-hydroxy-2,4-cyclohexadiene-1-carboxylate synthase (EC 4.2.99.20), encoded by JCPJNN_29880.
- 2-Oxoglutarate + L-Tyrosine ⇌ L-Glutamate + p-hydroxyphenylpyruvate in the cytosol. L-Tyrosine:2-oxoglutarate aminotransferase (EC 2.6.1.1, 2.6.1.5, 2.6.1.57), encoded by JCPJNN_03385 or JCPJNN_09140 or JCPJNN_11710 or JCPJNN_12155 or JCPJNN_31370 or JCPJNN_11710 or JCPJNN_09415.
- Chorismate → Pyruvate + 4-Hydroxybenzoate in the cytosol. chorismate pyruvate-lyase (4-hydroxybenzoate-forming) (EC 4.1.3.40), encoded by JCPJNN_25025.
- S-Adenosyl-L-methionine + Demethylphylloquinone → S-Adenosyl-homocysteine + H+ + Vitamin K1 in the cytosol. rxn04674 (EC 2.1.1.163), encoded by JCPJNN_20015 or JCPJNN_23555 or JCPJNN_20015.

Genes: JCPJNN_20015, JCPJNN_23555, JCPJNN_29880, JCPJNN_03385, JCPJNN_09140, JCPJNN_11710, JCPJNN_12155, JCPJNN_31370, JCPJNN_09415, JCPJNN_25025